Cardiolipin Biosynthesis CL(8:0/11:0/i-13:0/19:0) (SMP0670929)

Organism: Rattus norvegicus
Category: Metabolite Pathway / Metabolic
Propagated by homology from SMP0228627

Description:
Cardiolipin (CL) is an important component of the inner mitochondrial membrane where it constitutes about 20% of the total lipid composition. It is essential for the optimal function of numerous enzymes that are involved in mitochondrial energy metabolism (Wikipedia). Cardiolipin biosynthesis occurs mainly in the mitochondria, but there also exists an alternative synthesis route for CDP-diacylglycerol that takes place in the endoplasmic reticulum. This second route may supplement this pathway. All membrane-localized enzymes are coloured dark green in the image. First, dihydroxyacetone phosphate (or glycerone phosphate) from glycolysis is used by the cytosolic enzyme glycerol-3-phosphate dehydrogenase [NAD(+)] to synthesize sn-glycerol 3-phosphate. Second, the mitochondrial outer membrane enzyme glycerol-3-phosphate acyltransferase esterifies an acyl-group to the sn-1 position of sn-glycerol 3-phosphate to form 1-acyl-sn-glycerol 3-phosphate (lysophosphatidic acid or LPA). Third, the enzyme 1-acyl-sn-glycerol-3-phosphate acyltransferase converts LPA into phosphatidic acid (PA or 1,2-diacyl-sn-glycerol 3-phosphate) by esterifying an acyl-group to the sn-2 position of the glycerol backbone. PA is then transferred to the inner mitochondrial membrane to continue cardiolipin synthesis. Fourth, magnesium-dependent phosphatidate cytidylyltransferase catalyzes the conversion of PA into CDP-diacylglycerol. Fifth, CDP-diacylglycerol--glycerol-3-phosphate 3-phosphatidyltransferase synthesizes phosphatidylglycerophosphate (PGP). Sixth, phosphatidylglycerophosphatase and protein-tyrosine phosphatase dephosphorylates PGP to form phosphatidylglycerol (PG). Last, cardiolipin synthase catalyzes the synthesis of cardiolipin by transferring a phosphatidyl group from a second CDP-diacylglycerol to PG. It requires a divalent metal cation cofactor.

References:
PMID 15057822, PMID 22673903, PMID 15489334, PMID 15632090